AGORA2 Escherichia coli KTE136: Methane metabolism
Organism: Escherichia coli KTE136
5 reactions and 6 genes.

1. 6-phospho-3-hexuloisomerase, EC 5.3.1.27
   D-arabino-6-Phospho-hex-3-ulose <-> D-Fructose 6-phosphate  (cytosol)
   Genes: WP_001149592.1 or A1YO_RS02710

2. alpha,beta-Dihydroxyethyl-TPP:formaldehyde glycolaldehydetransferase
   alpha,beta-Dihydroxyethyl-ThDP + formaldehyde <-> glycerone + proton + Thiamine diphosphate  (cytosol)
   Genes: WP_000006806.1

3. D-Xylulose-5-phosphate:formaldehyde glycolaldehydetransferase
   formaldehyde + D-xylulose 5-phosphate(2-) <-> glycerone + Glyceraldehyde 3-phosphate  (cytosol)
   Genes: WP_000006806.1

4. formaldehyde dehydrogenase, EC 1.1.1, 1.1.1.284
   hydroxymethylglutathione + Nicotinamide adenine dinucleotide <-> S-formylglutathionate(1-) + proton + Nicotinamide adenine dinucleotide - reduced  (cytosol)
   Genes: WP_000842102.1 or A1YO_RS17920

5. S-(hydroxymethyl)glutathione:NADP+ oxidoreductase, EC 1.1.1.284
   S-(hydroxymethyl)glutathione(1-) + Nicotinamide adenine dinucleotide phosphate <-> S-formylglutathionate(1-) + proton + Nicotinamide adenine dinucleotide phosphate - reduced  (cytosol)
   Genes: WP_000646150.1 or (A1YO_RS17920 or WP_000842102.1)